Alanine and aspartate metabolism in Lactobacillus delbrueckii subsp. bulgaricus ATCC 11842
Subsystem of AGORA 1.03 Lactobacillus delbrueckii subsp. bulgaricus ATCC 11842, a genome-scale metabolic model of Lactobacillus delbrueckii subsp. bulgaricus ATCC 11842. It holds 8 reactions and 12 genes.

- L-alanine ⇌ D-alanine in the cytosol. Alanine Racemase (EC 5.1.1.1), encoded by 390333.10.peg.327.
- 2 D-alanine + ATP → ADP + D-Alanyl-D-alanine + H+ + phosphate in the cytosol. D-alanine--D-alanine ligase (EC 6.3.2.4), encoded by 390333.10.peg.169.
- N(omega)-(L-Arginino)succinate ⇌ L-argininium(1+) + Fumarate in the cytosol. Argininosuccinate Lyase (EC 4.3.2.1), encoded by 390333.10.peg.811.
- L-aspartate(1-) + ATP + L-glutamine + H2O → AMP + L-asparagine + L-glutamate(1-) + H+ + Diphosphate in the cytosol. Asparagine Synthase (Glutamine-Hydrolysing) (EC 6.3.5.4), encoded by 390333.10.peg.192 or 390333.7.peg.853 or 390333.10.peg.871.
- L-asparagine + H2O → L-aspartate(1-) + Ammonium in the cytosol. L-Asparagine Amidohydrolase / Cyanoamino Acid Metabolism / Nitrogen Metabolism Ec:3.5.1.1 Ec:3.5.1.38, encoded by 390333.7.peg.282.
- L-aspartate(1-) + ATP + Ammonium → AMP + L-asparagine + H+ + Diphosphate in the cytosol. asparagine synthetase (EC 6.3.1.1, 6.3.5.4), encoded by 390333.10.peg.1091.
- L-aspartate(1-) → Fumarate + Ammonium in the cytosol. L-aspartase (EC 4.3.1.1), encoded by 390333.10.peg.1233 or 390333.10.peg.1609.
- 2-Oxoglutarate + L-aspartate(1-) ⇌ L-glutamate(1-) + Oxaloacetate in the cytosol. Aspartate Transaminase (EC 2.6.1.1), encoded by 390333.10.peg.1579 or 390333.10.peg.755.

Genes: 390333.10.peg.169, 390333.10.peg.327, 390333.10.peg.811, 390333.10.peg.192, 390333.7.peg.853, 390333.10.peg.871, 390333.10.peg.1091, 390333.10.peg.1233, 390333.10.peg.1609, 390333.10.peg.1579, 390333.10.peg.755, 390333.7.peg.282